Methylglyoxal Metabolism in Escherichia coli str. K-12 substr. MG1655
Subsystem of iML1515 (ecModels, model), a genome-scale metabolic model of Escherichia coli str. K-12 substr. MG1655. It holds 9 reactions and 10 genes.

1. Methylglyoxal synthase, EC 4.2.3.3
   Dihydroxyacetone phosphate -> Phosphate + Methylglyoxal  (cytosol)
   Genes: mgsA [b0963]

2. Lactoylglutathione lyase, EC 4.4.1.5
   Reduced glutathione + Methylglyoxal -> (R)-S-Lactoylglutathione  (cytosol)
   Genes: gloA [b1651]

3. Hydroxyacylglutathione hydrolase, EC 3.1.2.6
   (R)-S-Lactoylglutathione + H2O -> H+ + Reduced glutathione + D-Lactate  (cytosol)
   Genes: gloB [b0212]

4. Glyoxalase III, EC 4.2.1.130
   Methylglyoxal + H2O -> H+ + D-Lactate  (cytosol)
   Genes: hchA [b1967]

5. Aldose reductase (methylglyoxal), EC 1.1.1.-
   H+ + Methylglyoxal + NADPH -> NADP+ + Acetol cytosol  (cytosol)
   Genes: yeaE [b1781] or dkgA [b3012] or dkgB [b0207] or gpr [b3001]

6. L-Lactaldehyde:NADP+ 1-oxidoreductase, EC 1.1.1.283, 1.2.1.49
   H+ + Methylglyoxal + NADPH -> L-Lactaldehyde + NADP+  (cytosol)

7. D-Lactaldehyde:NAD+ 1-oxidoreductase, EC 1.1.1.78, 1.1.1.79
   H+ + Methylglyoxal + NADH -> NAD+ + D-Lactaldehyde  (cytosol)
   Genes: gldA [b3945]

8. Aldose reductase (methylglyoxal) (nadh)
   H+ + Methylglyoxal + NADH -> NAD+ + Acetol cytosol  (cytosol)
   Genes: ydjG [b1771]

9. Aminoacetone:oxygen oxidoreductase(deaminating)(flavin-containing), EC 1.4.3.21, 1.4.3.4, 1.4.3.6
   O2 + Aminoacetone + H2O -> Ammonium + Methylglyoxal + Hydrogen peroxide  (cytosol)

Genes: mgsA, gloA, hchA, gloB, yeaE, dkgA, dkgB, gpr, gldA, ydjG